A KEGG organism pathway
Organism: Pseudomonas sp. AN-1 (Prokaryotes > Bacteria > other Gammaproteobacteria > Pseudomonas)
Derived from the reference map by orthology, which does not show that the pathway is active here.
Only part of this genome's gene assignments is listed here.

Genes:
* rnc (SK095_20730): (GenBank) ribonuclease III [K03685; EC 3.1.26.3]
* SK095_14355: PA4780 family RIO1-like protein kinase [K07178; EC 2.7.11.1]
* orn (SK095_18745): oligoribonuclease [K13288; EC 3.1.-.-]

This pathway is Ribosome biogenesis in eukaryotes - Pseudomonas sp. AN-1.
KEGG pathway psao03008
Class: Genetic Information Processing > Translation

Ribosomes are the cellular factories responsible for making proteins. In eukaryotes, ribosome biogenesis involves the production and correct assembly of four rRNAs and about 80 ribosomal proteins. It requires hundreds of factors not present in the mature particle. In the absence of these proteins, ribosome biogenesis is stalled and cell growth is terminated even under optimal growth conditions. The primary pre-rRNA transcript is assembled into the 90S pre-ribosome, which contains both 40S and 60S assembly factors. Within this complex, the pre-rRNA is cleaved. pre-60S ribosomes are subjected to several sequential processing steps in the nucleoplasm involving numerous assembly intermediates before it is exported to the cytoplasm and matured into the 60S ribosomal subunit. The pre-40S ribosome is matured to the small ribosomal subunit in the cytoplasm by cleavage.
